One subsystem of KBase model GCF_000013745.1, a genome-scale metabolic model of Rhodopseudomonas palustris BisB18: 3 reactions and 14 genes.
The model file names no subsystems; reactions are grouped by the subsystem or pathway that their identifiers have in BiGG, VMH, KEGG or MetaCyc, so a group may be only a fragment of its pathway.

- ATP + Glycerol <-> ADP + H+ + Glycerol-3-phosphate in the cytosol. ATP:glycerol 3-phosphotransferase (EC 2.7.1.30), encoded by RPC_RS11145.
- NAD + Glycerol <-> NADH + H+ + D-Glyceraldehyde in the cytosol. Glycerol:NAD+ oxidoreductase (EC 1.1.1.-, 1.1.1.1, 1.1.1.21), encoded by RPC_RS05180 and RPC_RS11515 and RPC_RS05085 and RPC_RS10535 and RPC_RS22455 and RPC_RS00550 and RPC_RS05260 and RPC_RS09855 and RPC_RS24550.
- H2O + NAD + D-Glyceraldehyde -> NADH + 2 H+ + Glycerate in the cytosol. D-Glyceraldehyde:NAD+ oxidoreductase (EC 1.2.1.3), encoded by RPC_RS16015 and RPC_RS09850 and RPC_RS18995 and RPC_RS15385.

Subsystem: Glycerolipid metabolism